One subsystem of AGORA2 Anaerotruncus nov ERR2221396, a genome-scale metabolic model of Anaerotruncus nov ERR2221396, version 2.01: 13 reactions and 10 genes.

1. L-aspartate oxidase, EC 1.4.3.16
   L-aspartate + Nicotinamide adenine dinucleotide => 2 proton + Iminoaspartate + Nicotinamide adenine dinucleotide - reduced  (cytosol)
   Genes: ERR2221396.contigs.RAST.CDS.2835

2. L-aspartate:nad[c]P+ oxidoreductase (deaminating), EC 1.4.1.21
   L-aspartate + Nicotinamide adenine dinucleotide phosphate => 2 proton + Iminoaspartate + Nicotinamide adenine dinucleotide phosphate - reduced  (cytosol)
   Genes: ERR2221396.contigs.RAST.CDS.2835

3. NAD Kinase, EC 2.7.1.23
   ATP + Nicotinamide adenine dinucleotide => ADP + proton + Nicotinamide adenine dinucleotide phosphate  (cytosol)
   Genes: ERR2221396.contigs.RAST.CDS.2335

4. NAD kinase (dTTP), EC 2.7.1.23
   dTTP + Nicotinamide adenine dinucleotide => dTDP + proton + Nicotinamide adenine dinucleotide phosphate  (cytosol)
   Genes: ERR2221396.contigs.RAST.CDS.2335

5. Purine-Nucleoside Phosphorylase, EC 2.4.2.-, 2.4.2.1
   hydrogenphosphate + N-Ribosylnicotinamide <=> proton + Nicotinamide + alpha-D-Ribose 1-phosphate  (cytosol)
   Genes: ERR2221396.contigs.RAST.CDS.1648 or ERR2221396.contigs.RAST.CDS.2705

6. nicotinamidase, EC 3.5.1.19
   Water + Nicotinamide => Nicotinate + Ammonium  (cytosol)
   Genes: ERR2221396.contigs.RAST.CDS.918

7. NAPRTase, EC 2.4.2.11
   proton + Nicotinate + 5-Phospho-alpha-D-ribose 1-diphosphate => Nicotinate D-ribonucleotide + Diphosphate  (cytosol)
   Genes: ERR2221396.contigs.RAST.CDS.1569

8. Nicotinate-Nucleotide Adenylyltransferase, EC 2.7.7.1, 2.7.7.18
   ATP + proton + Nicotinate D-ribonucleotide => Deamino-NAD+ + Diphosphate  (cytosol)
   Genes: ERR2221396.contigs.RAST.CDS.2229

9. NAD synthase (nh3), EC 6.3.1.5, 6.3.5.1
   ATP + Deamino-NAD+ + Ammonium => AMP + proton + Nicotinamide adenine dinucleotide + Diphosphate  (cytosol)
   Genes: ERR2221396.contigs.RAST.CDS.2756

10. NAD Synthase (Glutamine-Hydrolysing), EC 6.3.5.1
   ATP + Deamino-NAD+ + L-glutamine + Water => AMP + L-glutamate + proton + Nicotinamide adenine dinucleotide + Diphosphate  (cytosol)
   Genes: ERR2221396.contigs.RAST.CDS.2756

11. Nicotinate-nucleotide dimethylbenzimidazole phosphoribosyltransferase, EC 2.4.2.21
   5,6-Dimethylbenzimidazole + Nicotinate D-ribonucleotide => N1-(5-Phospho-alpha-D-ribosyl)-5,6-dimethylbenzimidazole + proton + Nicotinate  (cytosol)
   Genes: ERR2221396.contigs.RAST.CDS.1589

12. nucleotide phosphatase, EC 2.4.2.1
   proton + Nicotinate + alpha-D-Ribose 1-phosphate <=> Nicotinate D-ribonucleoside + hydrogenphosphate  (cytosol)
   Genes: ERR2221396.contigs.RAST.CDS.2705 or ERR2221396.contigs.RAST.CDS.1648

13. Nicotinate D-Ribonucleotide Phosphohydrolase, EC 3.1.3.-, 3.1.3.5
   Water + Nicotinate D-ribonucleotide => Nicotinate D-ribonucleoside + hydrogenphosphate  (cytosol)
   Genes: ERR2221396.contigs.RAST.CDS.172

Subsystem: NAD metabolism